Porphyrin and chlorophyll metabolism in Lactobacillus taiwanensis
Subsystem of Lactobacillus taiwanensis strain 111u (Tjmoutinho/Lactobacillus), a genome-scale metabolic model of Lactobacillus taiwanensis. It holds 15 reactions and 1 gene.
The model file names no subsystems; reactions are grouped by the subsystem or pathway that their identifiers have in BiGG, VMH, KEGG or MetaCyc, so a group may be only a fragment of its pathway.

1. L-Glutamate:tRNA(Glu) ligase (AMP-forming) (rxn06937_c), EC 6.1.1.17, 6.1.1.24
   ATP + L-Glutamate + tRNA-Glu → PPi + AMP + H+ + L-Glutamyl-tRNA-Glu  (cytosol)
   Genes: 508451_._15_._peg_._975

2. protoheme ferro-lyase (protoporphyrin-forming) (rxn00224_c), EC 4.99.1.1
   Heme + 2 H+ → Protoporphyrin + Fe2+  (cytosol)

3. Protoporphyrinogen-IX:oxygen oxidoreductase (rxn02304_c), EC 1.3.3.4
   6 H2O + 2 Protoporphyrin → 3 O2 + 2 ProtoporphyrinogenIX  (cytosol)

4. Coproporphyrinogen:oxygen oxidoreductase(decarboxylating) (rxn02303_c), EC 1.3.3.3
   2 H2O + 2 CO2 + ProtoporphyrinogenIX → O2 + 2 H+ + CoproporphyrinogenIII  (cytosol)

5. Uroporphyrinogen-III carboxy-lyase (rxn02288_c), EC 4.1.1.37
   4 CO2 + CoproporphyrinogenIII → 4 H+ + UroporphyrinogenIII  (cytosol)

6. S-Adenosyl-L-methionine:uroporphyrin-III C-methyltransferase (rxn02287_c), EC 2.1.1.107
   2 S-Adenosyl-L-methionine + UroporphyrinogenIII → 2 S-Adenosyl-homocysteine + H+ + Precorrin 2  (cytosol)

7. S-Adenosyl-L-methionine:uroporphyrin-III C-methyltransferase (rxn02774_c), EC 1.3.1.76
   NAD + Precorrin 2 → NADH + 2 H+ + Sirohydrochlorin  (cytosol)

8. S-Adenosyl-L-methionine:uroporphyrin-III C-methyltransferase (rxn02056_c), EC 4.99.1.4
   Sirohydrochlorin + Fe2+ → 2 H+ + Siroheme  (cytosol)

9. Nicotinate-nucleotide:dimethylbenzimidazole phospho-D-ribosyltransferase (rxn02897_c), EC 2.4.2.21
   Nicotinate ribonucleotide + Dimethylbenzimidazole → H+ + Niacin + alpha-Ribazole 5'-phosphate  (cytosol)

10. alpha-ribazole 5-phosphate phosphatase (rxn03150_c), EC 3.1.3.73
   H2O + alpha-Ribazole 5'-phosphate → Phosphate + alpha-Ribazole  (cytosol)

11. Adenosylcobalamin 5'-phosphate synthase (rxn03538_c), EC 2.7.8.26
   alpha-Ribazole + Adenosylcobinamide-GDP → H+ + GMP + Calomide  (cytosol)

12. ATP:cobinamide Cobeta-adenosyltransferase (rxn05029_c), EC 2.5.1.17
   ATP + H+ + Cobinamide → Triphosphate + Adenosyl cobinamide  (cytosol)

13. rxn04413 (rxn04413_c), EC 2.7.1.156
   GTP + Adenosyl cobinamide → GDP + H+ + Adenosyl cobinamide phosphate  (cytosol)

14. Adenosyl cobinamide phosphate guanyltransferase (rxn03537_c), EC 2.7.7.62
   GTP + Adenosyl cobinamide phosphate → PPi + H+ + Adenosylcobinamide-GDP  (cytosol)

15. Fe(II):oxygen oxidoreductase (rxn00056_c), EC 1.16.3.1
   2 H2O + 4 fe3 → O2 + 4 H+ + 4 Fe2+  (cytosol)